Selenocompound metabolism - Francisella tularensis subsp. holarctica FSC200
KEGG pathway fti00450
Organism: Francisella tularensis subsp. holarctica FSC200 (Prokaryotes > Bacteria > other Gammaproteobacteria > Francisella)
Genes are placed on KEGG's reference pathway by orthology. The organism may not use every step.
Class: Metabolism > Metabolism of other amino acids

Reactions:
- L-Selenocysteine => L-Alanine + Hydrogen selenide. L-Selenocysteine + Reduced acceptor <=> Hydrogen selenide + L-Alanine + Acceptor (R03599, EC 4.4.1.16). Catalysed by cysteine desulfurase / selenocysteine lyase: sufS (FTS_1300).
- Selenite => Hydrogen selenide. Hydrogen selenide + 3 NADP+ + 3 H2O <=> Selenite + 3 NADPH + 5 H+ (R03596, EC 1.8.1.9). Catalysed by thioredoxin reductase (NADPH): trxB (FTS_1532).
- Methylselenic acid => Methaneselenol. 2 NADPH + 2 H+ + Methylselenic acid <=> 2 NADP+ + 2 H2O + Methaneselenol (R09372, EC 1.8.1.9). Catalysed by thioredoxin reductase (NADPH): trxB.
